# Cardiolipin Biosynthesis CL(i-12:0/i-14:0/i-21:0/i-16:0) (SMP0051989, PW052897)

Organism: Homo sapiens
Category: Disease

## Description
Cardiolipin (CL) is an important component of the inner mitochondrial membrane where it constitutes about 20% of the total lipid composition. It is essential for the optimal function of numerous enzymes that are involved in mitochondrial energy metabolism. (Wikipedia) Cardiolipin biosynthesis occurs mainly in the mitochondria, but there also exists an alternative synthesis route for CDP-diacylglycerol that takes place in the endoplasmic reticulum. This second route may supplement this pathway. All membrane-localized enzymes are coloured dark green in the image. First, dihydroxyacetone phosphate (or glycerone phosphate) from glycolysis is used by the cytosolic enzyme glycerol-3-phosphate dehydrogenase [NAD(+)] to synthesize sn-glycerol 3-phosphate. Second, the mitochondrial outer membrane enzyme glycerol-3-phosphate acyltransferase esterifies an acyl-group to the sn-1 position of sn-glycerol 3-phosphate to form 1-acyl-sn-glycerol 3-phosphate (lysophosphatidic acid or LPA). Third, the enzyme 1-acyl-sn-glycerol-3-phosphate acyltransferase converts LPA into phosphatidic acid (PA or 1,2-diacyl-sn-glycerol 3-phosphate) by esterifying an acyl-group to the sn-2 position of the glycerol backbone. PA is then transferred to the inner mitochondrial membrane to continue cardiolipin synthesis. Fourth, magnesium-dependent phosphatidate cytidylyltransferase catalyzes the conversion of PA into CDP-diacylglycerol. Fifth, CDP-diacylglycerol--glycerol-3-phosphate 3-phosphatidyltransferase synthesizes phosphatidylglycerophosphate (PGP). Sixth, phosphatidylglycerophosphatase and protein-tyrosine phosphatase dephosphorylates PGP to form phosphatidylglycerol (PG). Last, cardiolipin synthase catalyzes the synthesis of cardiolipin by transferring a phosphatidyl group from a second CDP-diacylglycerol to PG. It requires a divalent metal cation cofactor. Newly synthesized cardiolipins undergo remodeling, a process carried out by the enzyme tafazzin. A mutated tafazzin gene disrupts this post-synthetic remodeling and causes Barth syndrome (BTHS), an X-linked human disease (PMID: 16973164). BTHS patients seem to lack acyl specificity and consequently, many potential cardiolipin species can exist (PMID: 16226238).

## Steps
1. NADH + Dihydroxyacetone phosphate + Hydrogen Ion => NAD + Glycerol 3-phosphate; catalysed by Glycerol-3-phosphate dehydrogenase [NAD(+)], cytoplasmic (GPD1)
2. Isododecanoyl-CoA + Glycerol 3-phosphate => Coenzyme A + LPA(i-12:0/0:0); catalysed by Glycerol-3-phosphate acyltransferase 1, mitochondrial (GPAM)
3. LPA(i-12:0/0:0) + Isotetradecanoyl-CoA => Coenzyme A + PA(i-12:0/i-14:0); catalysed by 1-acyl-sn-glycerol-3-phosphate acyltransferase epsilon (AGPAT5)
4. PA(i-12:0/i-14:0) + Cytidine triphosphate => Pyrophosphate + CDP-DG(i-12:0/i-14:0); catalysed by Phosphatidate cytidylyltransferase 2 (CDS2); EC 2.7.7.41
5. Glycerol 3-phosphate + CDP-DG(i-12:0/i-14:0) => Cytidine monophosphate + PGP(i-12:0/i-14:0); catalysed by CDP-diacylglycerol--glycerol-3-phosphate 3-phosphatidyltransferase, mitochondrial (PGS1); EC 2.7.8.5
6. PGP(i-12:0/i-14:0) + Water => PG(i-12:0/i-14:0) + Phosphate; catalysed by Phosphatidylglycerophosphatase and protein-tyrosine phosphatase 1 (PTPMT1)
7. CDP-DG(i-21:0/i-16:0) + PG(i-12:0/i-14:0) => Cytidine monophosphate + CL(i-12:0/i-14:0/i-21:0/i-16:0); catalysed by Cardiolipin synthase (CRLS1)

## Linked pathways
Glycolysis via Dihydroxyacetone phosphate

## Proteins
Phosphatidate cytidylyltransferase 2 (CDS2, O95674); Cardiolipin synthase (CRLS1, Q9UJA2); CDP-diacylglycerol--glycerol-3-phosphate 3-phosphatidyltransferase, mitochondrial (PGS1, Q32NB8); Glycerol-3-phosphate acyltransferase 1, mitochondrial (GPAM, Q9HCL2); Glycerol-3-phosphate dehydrogenase [NAD(+)], cytoplasmic (GPD1, P21695); Phosphatidylglycerophosphatase and protein-tyrosine phosphatase 1 (PTPMT1, Q8WUK0); 1-acyl-sn-glycerol-3-phosphate acyltransferase epsilon (AGPAT5, Q9NUQ2)

## Metabolites
CDP-DG(i-12:0/i-14:0); CDP-DG(i-21:0/i-16:0); CL(i-12:0/i-14:0/i-21:0/i-16:0); Coenzyme A; Cytidine monophosphate; Cytidine triphosphate; Dihydroxyacetone phosphate; Glycerol 3-phosphate; Hydrogen Ion; Isododecanoyl-CoA; Isotetradecanoyl-CoA; LPA(i-12:0/0:0); NAD; NADH; PA(i-12:0/i-14:0); PG(i-12:0/i-14:0); PGP(i-12:0/i-14:0); Phosphate; Pyrophosphate; Water

## References
PMID 16678169, PMID 21173190, PMID 22409430, PMID 18238778, PMID 16460752, PMID 24549054, PMID 7772607, PMID 14702039, PMID 17974005